One subsystem of NT5032 (franciscozorrilla/melanie_screen_GEMs), a genome-scale metabolic model of an organism or community that the file does not name: 3 reactions and 6 genes.
The model file names no subsystems; reactions are grouped by the subsystem or pathway that their identifiers have in BiGG, VMH, KEGG or MetaCyc, so a group may be only a fragment of its pathway.

1. L-arginine transport via ABC system, EC 3.6.3.21
   ATP [cytosol] + H2O [cytosol] + L-Arginine [extracellular space] → ADP [cytosol] + L-Arginine [cytosol] + H+ [cytosol] + Phosphate [cytosol]
   Genes: NZ_CP075979_1_1491 and NZ_CP075979_1_1492 and NZ_CP075979_1_605

2. Raffinose transport via ABC system (import)
   ATP [cytosol] + H2O [cytosol] + Raffinose [extracellular space] → ADP [cytosol] + H+ [cytosol] + Phosphate [cytosol] + Raffinose [cytosol]
   Genes: NZ_CP075979_1_2524 and NZ_CP075979_1_2525

3. L-threonine transport via ABC system
   ATP [cytosol] + H2O [cytosol] + L-Threonine [extracellular space] → ADP [cytosol] + H+ [cytosol] + Phosphate [cytosol] + L-Threonine [cytosol]
   Genes: NZ_CP075979_1_367

Subsystem: ATP-driven transport